Fatty acid ester pathway in Saccharomyces cerevisiae S288C
Subsystem of The Consensus Genome-Scale Metabolic Model of Yeast (hongzhonglu/digital_cell_course), a genome-scale metabolic model of Saccharomyces cerevisiae S288C. It holds 17 reactions and 21 genes.

- acetyl-CoA + hexanol ⇌ CoA + hexyl acetate in the mitochondrion. alcohol acetyltransferase (hexanol) (EC 2.3.1.84), encoded by ATF2 [YGR177C] or ATF1 [YOR377W] or EAT1 [YGR015C]. added for FA ester pathways (PR #190)
- 2-oxobutanoate + H+ → CO2 + propanal in the cytoplasm. pyruvate decarboxylase (aldedyde-forming) (EC 4.1.1.1), encoded by PDC6 [YGR087C] or PDC1 [YLR044C] or PDC5 [YLR134W]. added for FA ester pathways (PR #190)
- H+ + NADH + propanal → NAD + propanol in the cytoplasm. aldehyde dehydrogenase (1-propanol, NAD) (EC 1.1.1.-, 1.1.1.1, 1.1.1.284), encoded by ADH5 [YBR145W] or SFA1 [YDL168W] or ADH1 [YOL086C]. added for FA ester pathways (PR #190)
- acetyl-CoA + propanol → CoA + propyl acetate in the cytoplasm. alcohol acetyltransferase (propanol) (EC 2.3.1.84), encoded by ATF2 [YGR177C] or ATF1 [YOR377W] or EAT1 [YGR015C]. added for FA ester pathways (PR #190)
- H+ + NADPH + propanal → NADP(+) + propanol in the cytoplasm. aldehyde dehydrogenase (1-propanol, NADP) (EC 1.1.1.-, 1.1.1.2), encoded by ADH7 [YCR105W] or YPR1 [YDR368W] or ADH6 [YMR318C]. added for FA ester pathways (PR #190)
- H2O + NAD + propanal ⇌ H+ + NADH + propionate in the cytoplasm. aldehyde dehydrogenase (EC 1.2.1.5), encoded by ALD2 [YMR170C] or ALD3 [YMR169C] or ALD4 [YOR374W]. added for FA ester pathways (PR #190)
- 4-methylthio-2-oxobutanoate + H+ ⇌ CO2 + methional in the cytoplasm. 2-oxo acid decarboxylase (EC 4.1.1.1), encoded by ARO9 [YHR137W]. added for FA ester pathways (PR #190)
- H+ + NADH + methional → NAD + methionol in the cytoplasm. aldehyde dehydrogenase (methionol, NAD) (EC 1.1.1.-, 1.1.1.1, 1.1.1.284), encoded by ADH5 [YBR145W] or SFA1 [YDL168W] or ADH1 [YOL086C]. added for FA ester pathways (PR #190)
- acetyl-CoA + methionol → CoA + methionyl acetate in the cytoplasm. alcohol acetyltransferase (methionol) (EC 2.3.1.84), encoded by ATF2 [YGR177C] or ATF1 [YOR377W] or EAT1 [YGR015C]. added for FA ester pathways (PR #190)
- H+ + NADPH + methional → NADP(+) + methionol in the cytoplasm. aldehyde dehydrogenase (methionol, NADP) (EC 1.1.1.-, 1.1.1.2), encoded by ADH7 [YCR105W] or YPR1 [YDR368W] or ADH6 [YMR318C]. added for FA ester pathways (PR #190)
- 3-(4-hydroxyphenyl)pyruvate + H+ → CO2 + (4-hydroxyphenyl)acetaldehyde in the cytoplasm. pyruvate decarboxylase (hydroxy-phenyl) (EC 4.1.1.1), encoded by PDC6 [YGR087C] or PDC1 [YLR044C] or PDC5 [YLR134W]. added for FA ester pathways (PR #190)
- H+ + NADH + (4-hydroxyphenyl)acetaldehyde → NAD + tyrosol in the cytoplasm. aldehyde dehydrogenase (tyrosol, NAD) (EC 1.1.1.-, 1.1.1.1, 1.1.1.284), encoded by ADH5 [YBR145W] or SFA1 [YDL168W] or ADH1 [YOL086C]. added for FA ester pathways (PR #190)
- acetyl-CoA + tyrosol → CoA + tyrosyl acetate in the cytoplasm. alcohol acetyltransferase (tyrosol) (EC 2.3.1.84), encoded by ATF2 [YGR177C] or ATF1 [YOR377W] or EAT1 [YGR015C]. added for FA ester pathways (PR #190)
- H+ + NADPH + (4-hydroxyphenyl)acetaldehyde → NADP(+) + tyrosol in the cytoplasm. aldehyde dehydrogenase (tyrosol, NADP) (EC 1.1.1.-, 1.1.1.2), encoded by ADH7 [YCR105W] or YPR1 [YDR368W] or ADH6 [YMR318C]. added for FA ester pathways (PR #190)
- ATP + CoA + propionate ⇌ AMP + diphosphate + propionyl-CoA in the peroxisome. short-chain-fatty-acid-CoA ligase (propionate) (EC 6.2.1.3), encoded by FAA1 [YOR317W] or FAA2 [YER015W] or FAA3 [YIL009W] or FAA4 [YMR246W]. added for FA ester pathways (PR #190)
- H2O + isobutyraldehyde + NAD ⇌ 2 H+ + NADH + isobutyrate in the cytoplasm. isobutyraldehyde dehydrogenase, c (EC 1.2.1.3), encoded by ALD4 [YOR374W] or ALD6 [YPL061W]. Volatile esters and polyphosphate curation (PR #337)
- 2-methylbutanal + H2O + NAD ⇌ 2 H+ + NADH + 2-methylbutyrate in the cytoplasm. 2-methylbutanal dehydrogenase, c (EC 1.2.1.3), encoded by ALD4 [YOR374W] or ALD6 [YPL061W]. Volatile esters and polyphosphate curation (PR #337)